A KEGG organism pathway
Organism: Bacillus thuringiensis MC28 (Prokaryotes > Bacteria > Bacilli > Bacillus)
Genes are placed on KEGG's reference pathway by orthology. The organism may not use every step.

Genes:
* MC28_1842: Aspartate racemase [K01779; EC 5.1.1.13]

This pathway is Nonribosomal peptide structures - Bacillus thuringiensis MC28.
KEGG pathway btm01054
Class: Metabolism > Metabolism of terpenoids and polyketides
